Fatty acid activation in an organism or community that the file does not name
Subsystem of SRR9219961.asm1 (Gibbons-Lab/2021_microbiome_course_data), a genome-scale metabolic model of an organism or community that the file does not name. It holds 5 reactions and 2 genes.
The model file names no subsystems; reactions are grouped by the subsystem or pathway that their identifiers have in BiGG, VMH, KEGG or MetaCyc, so a group may be only a fragment of its pathway.

1. Fatty acid  CoA ligase  hexadecanoate (FACOAL160), EC 6.2.1.3
   ATP + CoA + Hexadecanoate (n-C16:0) → AMP + Palmitoyl-CoA (n-C16:0CoA) + Diphosphate  (cytosol)
   Genes: k141_169_54 or k141_72_5

2. Fatty acid  CoA ligase  hexadecenoate (FACOAL161)
   ATP + CoA + Hexadecenoate (n-C16:1) → AMP + Hexadecenoyl-CoA (n-C16:1CoA) + Diphosphate  (cytosol)
   Genes: k141_169_54 or k141_72_5

3. Fatty acid  CoA ligase  octadecanoate (FACOAL180), EC 6.2.1.3
   ATP + CoA + Octadecanoate (n-C18:0) → AMP + Diphosphate + Stearoyl-CoA (n-C18:0CoA)  (cytosol)
   Genes: k141_72_5

4. Fatty acid  CoA ligase  octadecenoate (FACOAL181)
   ATP + CoA + Octadecenoate (n-C18:1) → AMP + Octadecenoyl-CoA (n-C18:1CoA) + Diphosphate  (cytosol)
   Genes: k141_169_54 or k141_72_5

5. Fatty-acid--CoA ligase (octanoate) (FACOAL80), EC 6.2.1.3
   ATP + CoA + Octanoate (n-C8:0) → AMP + Octanoyl-CoA (n-C8:0CoA) + Diphosphate  (cytosol)
   Genes: k141_72_5

Genes: k141_169_54, k141_72_5